Pathway: Biosynthesis of secondary metabolites - Staphylococcus aureus subsp. aureus 6850 (MSSA) (part 1 of 2)
KEGG pathway saue01110
Organism: Staphylococcus aureus subsp. aureus 6850 (MSSA) (Prokaryotes > Bacteria > Bacilli > Staphylococcus)
The steps and any description are KEGG's general ones. This genome's genes are matched to them by orthology.
Class: Pathway map

[Valine/isoleucine biosynthesis, pyruvate => valine / 2-oxobutanoate => isoleucine (module M00019, complete in this genome)]
1. Pyruvate <=> (S)-2-Acetolactate. (S)-2-Acetolactate + CO2 <=> 2 Pyruvate (R00226, EC 2.2.1.6). Catalysed by acetolactate synthase I/II/III large subunit: ilvB (RSAU_001887), budB (RSAU_002050); acetolactate synthase I/III small subunit: ilvH (RSAU_001888).
2. (S)-2-Acetolactate <=> 3-Hydroxy-3-methyl-2-oxobutanoic acid (R05071, EC 1.1.1.86). Catalysed by ketol-acid reductoisomerase: ilvC (RSAU_001889).
3. 3-Hydroxy-3-methyl-2-oxobutanoic acid <=> (R)-2,3-Dihydroxy-3-methylbutanoate. (R)-2,3-Dihydroxy-3-methylbutanoate + NADP+ <=> 3-Hydroxy-3-methyl-2-oxobutanoic acid + NADPH + H+ (R04440, EC 1.1.1.86). Catalysed by ketol-acid reductoisomerase: ilvC.
  Alternative to steps 2-3: (S)-2-Acetolactate => (R)-2,3-Dihydroxy-3-methylbutanoate. (R)-2,3-Dihydroxy-3-methylbutanoate + NADP+ <=> (S)-2-Acetolactate + NADPH + H+ (R04439, EC 1.1.1.86). Catalysed by ketol-acid reductoisomerase: ilvC.
4. (R)-2,3-Dihydroxy-3-methylbutanoate <=> 3-Methyl-2-oxobutanoic acid. (R)-2,3-Dihydroxy-3-methylbutanoate <=> 3-Methyl-2-oxobutanoic acid + H2O (R04441, EC 4.2.1.9). Catalysed by dihydroxy-acid dehydratase: ilvD (RSAU_001886).
5. 3-Methyl-2-oxobutanoic acid <=> L-Valine. L-Valine + 2-Oxoglutarate <=> 3-Methyl-2-oxobutanoic acid + L-Glutamate (R01214, EC 2.6.1.42). Catalysed by branched-chain amino acid aminotransferase: ilvE (RSAU_000506).
6. New starting compound: 2-Oxobutanoate <=> (S)-2-Aceto-2-hydroxybutanoate. Pyruvate + 2-Oxobutanoate <=> (S)-2-Aceto-2-hydroxybutanoate + CO2 (R08648, EC 2.2.1.6). Catalysed by acetolactate synthase I/II/III large subunit: ilvB, budB; acetolactate synthase I/III small subunit: ilvH.
7. (S)-2-Aceto-2-hydroxybutanoate <=> (R)-3-Hydroxy-3-methyl-2-oxopentanoate (R05069, EC 1.1.1.86). Catalysed by ketol-acid reductoisomerase: ilvC.
8. (R)-3-Hydroxy-3-methyl-2-oxopentanoate <=> (R)-2,3-Dihydroxy-3-methylpentanoate. (R)-2,3-Dihydroxy-3-methylpentanoate + NADP+ <=> (R)-3-Hydroxy-3-methyl-2-oxopentanoate + NADPH + H+ (R05068, EC 1.1.1.86). Catalysed by ketol-acid reductoisomerase: ilvC.
9. (R)-2,3-Dihydroxy-3-methylpentanoate <=> (S)-3-Methyl-2-oxopentanoic acid. (R)-2,3-Dihydroxy-3-methylpentanoate <=> (S)-3-Methyl-2-oxopentanoic acid + H2O (R05070, EC 4.2.1.9). Catalysed by dihydroxy-acid dehydratase: ilvD.
10. (S)-3-Methyl-2-oxopentanoic acid <=> L-Isoleucine. L-Isoleucine + 2-Oxoglutarate <=> (S)-3-Methyl-2-oxopentanoic acid + L-Glutamate (R02199, EC 2.6.1.42). Catalysed by branched-chain amino acid aminotransferase: ilvE.

[Riboflavin biosynthesis, plants and bacteria, GTP => riboflavin/FMN/FAD (module M00125, complete in this genome)]
1. GTP <=> 2,5-Diamino-6-(5-phospho-D-ribosylamino)pyrimidin-4(3H)-one. GTP + 4 H2O <=> Formate + 2,5-Diamino-6-(5-phospho-D-ribosylamino)pyrimidin-4(3H)-one + 2 Orthophosphate (R00425, EC 3.5.4.25). Catalysed by 3,4-dihydroxy 2-butanone 4-phosphate synthase / GTP cyclohydrolase II: ribBA (RSAU_001623).
2. 2,5-Diamino-6-(5-phospho-D-ribosylamino)pyrimidin-4(3H)-one <=> 5-Amino-6-(5'-phosphoribosylamino)uracil. 2,5-Diamino-6-(5-phospho-D-ribosylamino)pyrimidin-4(3H)-one + H2O <=> 5-Amino-6-(5'-phosphoribosylamino)uracil + Ammonia (R03459, EC 3.5.4.26). Catalysed by diaminohydroxyphosphoribosylaminopyrimidine deaminase / 5-amino-6-(5-phosphoribosylamino)uracil reductase: ribD (RSAU_001625).
3. 5-Amino-6-(5'-phosphoribosylamino)uracil <=> 5-Amino-6-(5'-phospho-D-ribitylamino)uracil. 5-Amino-6-(5'-phospho-D-ribitylamino)uracil + NADP+ <=> 5-Amino-6-(5'-phosphoribosylamino)uracil + NADPH + H+ (R03458, EC 1.1.1.193). Catalysed by diaminohydroxyphosphoribosylaminopyrimidine deaminase / 5-amino-6-(5-phosphoribosylamino)uracil reductase: ribD.
4. 5-Amino-6-(5'-phospho-D-ribitylamino)uracil <=> 5-Amino-6-(1-D-ribitylamino)uracil. 5-Amino-6-(5'-phospho-D-ribitylamino)uracil + H2O <=> 5-Amino-6-(1-D-ribitylamino)uracil + Orthophosphate (R07280, EC 3.1.3.104). Catalysed by 5-amino-6-(5-phospho-D-ribitylamino)uracil phosphatase: RSAU_000848.
5. New starting compound: D-Ribulose 5-phosphate <=> L-3,4-Dihydroxybutan-2-one 4-phosphate. D-Ribulose 5-phosphate <=> L-3,4-Dihydroxybutan-2-one 4-phosphate + Formate (R07281, EC 4.1.99.12). Catalysed by 3,4-dihydroxy 2-butanone 4-phosphate synthase / GTP cyclohydrolase II: ribBA.
6. 5-Amino-6-(1-D-ribitylamino)uracil + L-3,4-Dihydroxybutan-2-one 4-phosphate <=> 6,7-Dimethyl-8-(D-ribityl)lumazine. 5-Amino-6-(1-D-ribitylamino)uracil + L-3,4-Dihydroxybutan-2-one 4-phosphate <=> 6,7-Dimethyl-8-(D-ribityl)lumazine + 2 H2O + Orthophosphate (R04457, EC 2.5.1.78). Catalysed by 6,7-dimethyl-8-ribityllumazine synthase: ribH (RSAU_001622).
7. 6,7-Dimethyl-8-(D-ribityl)lumazine <=> Riboflavin. 2 6,7-Dimethyl-8-(D-ribityl)lumazine <=> Riboflavin + 5-Amino-6-(1-D-ribitylamino)uracil (R00066, EC 2.5.1.9). Catalysed by riboflavin synthase: ribE (RSAU_001624).
8. Riboflavin <=> FMN. ATP + Riboflavin <=> ADP + FMN (R00549, EC 2.7.1.26). Catalysed by riboflavin kinase / FMN adenylyltransferase: ribCF (RSAU_001155).
9. FMN <=> FAD. ATP + FMN <=> Diphosphate + FAD (R00161, EC 2.7.7.2). Catalysed by riboflavin kinase / FMN adenylyltransferase: ribCF.

[Menaquinone biosynthesis, chorismate (+ polyprenyl-PP) => menaquinol (module M00116, complete in this genome)]
1. Chorismate <=> Isochorismate (R01717, EC 5.4.4.2). Catalysed by menaquinone-specific isochorismate synthase: menF (RSAU_000931).
2. Isochorismate <=> 2-Succinyl-5-enolpyruvyl-6-hydroxy-3-cyclohexene-1-carboxylate. Isochorismate + 2-Oxoglutarate <=> 2-Succinyl-5-enolpyruvyl-6-hydroxy-3-cyclohexene-1-carboxylate + CO2 (R08165, EC 2.2.1.9). Catalysed by 2-succinyl-5-enolpyruvyl-6-hydroxy-3-cyclohexene-1-carboxylate synthase: menD (RSAU_000932).
3. 2-Succinyl-5-enolpyruvyl-6-hydroxy-3-cyclohexene-1-carboxylate <=> (1R,6R)-6-Hydroxy-2-succinylcyclohexa-2,4-diene-1-carboxylate. 2-Succinyl-5-enolpyruvyl-6-hydroxy-3-cyclohexene-1-carboxylate <=> (1R,6R)-6-Hydroxy-2-succinylcyclohexa-2,4-diene-1-carboxylate + Pyruvate (R08166, EC 4.2.99.20). Catalysed by 2-succinyl-6-hydroxy-2,4-cyclohexadiene-1-carboxylate synthase: menH (RSAU_000933).
4. (1R,6R)-6-Hydroxy-2-succinylcyclohexa-2,4-diene-1-carboxylate <=> 2-Succinylbenzoate. 2-Succinylbenzoate + H2O <=> (1R,6R)-6-Hydroxy-2-succinylcyclohexa-2,4-diene-1-carboxylate (R04031, EC 4.2.1.113). Catalysed by o-succinylbenzoate synthase: menC (RSAU_001648).
5. 2-Succinylbenzoate <=> 2-Succinylbenzoyl-CoA. ATP + 2-Succinylbenzoate + CoA <=> AMP + Diphosphate + 2-Succinylbenzoyl-CoA (R04030, EC 6.2.1.26). Catalysed by o-succinylbenzoate---CoA ligase: menE (RSAU_001649).
6. 2-Succinylbenzoyl-CoA <=> 1,4-Dihydroxy-2-naphthoyl-CoA. 2-Succinylbenzoyl-CoA <=> 1,4-Dihydroxy-2-naphthoyl-CoA + H2O (R07263, EC 4.1.3.36). Catalysed by naphthoate synthase: menB (RSAU_000934).
7. 1,4-Dihydroxy-2-naphthoyl-CoA <=> 1,4-Dihydroxy-2-naphthoate. 1,4-Dihydroxy-2-naphthoyl-CoA + H2O <=> 1,4-Dihydroxy-2-naphthoate + CoA (R07262, EC 3.1.2.28). Catalysed by 1,4-dihydroxy-2-naphthoyl-CoA hydrolase: RSAU_000821.
8. 1,4-Dihydroxy-2-naphthoate + all-trans-Polyprenyl diphosphate <=> Demethylmenaquinol. all-trans-Polyprenyl diphosphate + 1,4-Dihydroxy-2-naphthoate <=> Demethylmenaquinol + Diphosphate + CO2 (R10757, EC 2.5.1.74). Catalysed by 1,4-dihydroxy-2-naphthoate polyprenyltransferase: menA (RSAU_000930).
9. Demethylmenaquinol <=> Menaquinol. Demethylmenaquinol + S-Adenosyl-L-methionine <=> Menaquinol + S-Adenosyl-L-homocysteine (R09736, EC 2.1.1.163). Catalysed by demethylmenaquinone methyltransferase / 2-methoxy-6-polyprenyl-1,4-benzoquinol methylase: ubiE_gerCB (RSAU_001341).

[Shikimate pathway, phosphoenolpyruvate + erythrose-4P => chorismate (module M00022, complete in this genome)]
1. Phosphoenolpyruvate + D-Erythrose 4-phosphate <=> 2-Dehydro-3-deoxy-D-arabino-heptonate 7-phosphate. Phosphoenolpyruvate + D-Erythrose 4-phosphate + H2O <=> 2-Dehydro-3-deoxy-D-arabino-heptonate 7-phosphate + Orthophosphate (R01826, EC 2.5.1.54). Catalysed by 3-deoxy-7-phosphoheptulonate synthase / chorismate mutase: aroA2 (RSAU_001593).
2. 2-Dehydro-3-deoxy-D-arabino-heptonate 7-phosphate <=> 3-Dehydroquinate. 2-Dehydro-3-deoxy-D-arabino-heptonate 7-phosphate <=> 3-Dehydroquinate + Orthophosphate (R03083, EC 4.2.3.4). Catalysed by 3-dehydroquinate synthase: aroB (RSAU_001337).
3. 3-Dehydroquinate <=> 3-Dehydroshikimate. 3-Dehydroquinate <=> 3-Dehydroshikimate + H2O (R03084, EC 4.2.1.10). Catalysed by 3-dehydroquinate dehydratase I: aroD (RSAU_000779).
4. 3-Dehydroshikimate <=> Shikimate. Shikimate + NADP+ <=> 3-Dehydroshikimate + NADPH + H+ (R02413, EC 1.1.1.25). Catalysed by shikimate dehydrogenase: aroE (RSAU_001460).
5. Shikimate <=> Shikimate 3-phosphate. ATP + Shikimate <=> ADP + Shikimate 3-phosphate (R02412, EC 2.7.1.71). Catalysed by shikimate kinase: aroK (RSAU_001404).
6. Shikimate 3-phosphate <=> 5-O-(1-Carboxyvinyl)-3-phosphoshikimate. Phosphoenolpyruvate + Shikimate 3-phosphate <=> Orthophosphate + 5-O-(1-Carboxyvinyl)-3-phosphoshikimate (R03460, EC 2.5.1.19). Catalysed by 3-phosphoshikimate 1-carboxyvinyltransferase: aroA (RSAU_001336).
7. 5-O-(1-Carboxyvinyl)-3-phosphoshikimate <=> Chorismate. 5-O-(1-Carboxyvinyl)-3-phosphoshikimate <=> Chorismate + Orthophosphate (R01714, EC 4.2.3.5). Catalysed by chorismate synthase: aroC (RSAU_001338).

[Staphyloferrin B biosynthesis, L-serine => staphyloferrin B (module M00875, complete in this genome)]
1. L-Serine <=> O-Phospho-L-serine. ATP + L-Serine <=> ADP + O-Phospho-L-serine (R12344, EC 2.7.1.225). Catalysed by L-serine kinase (ATP) / ParB family transcriptional regulator, heme-responsive regulator: RSAU_000078.
2. O-Phospho-L-serine <=> N-[(2S)-2-Amino-2-carboxyethyl]-L-glutamate. O-Phospho-L-serine + L-Glutamate <=> N-[(2S)-2-Amino-2-carboxyethyl]-L-glutamate + Orthophosphate (R11705, EC 2.5.1.140). Catalysed by N-(2-amino-2-carboxyethyl)-L-glutamate synthase: RSAU_000070.
3. N-[(2S)-2-Amino-2-carboxyethyl]-L-glutamate <=> L-2,3-Diaminopropanoate. N-[(2S)-2-Amino-2-carboxyethyl]-L-glutamate + NAD+ + H2O <=> 2-Oxoglutarate + L-2,3-Diaminopropanoate + NADH + H+ (R11655, EC 1.5.1.51). Catalysed by N-[(2S)-2-amino-2-carboxyethyl]-L-glutamate dehydrogenase: RSAU_000071.
4. L-2,3-Diaminopropanoate + Citrate <=> 2-[(L-Alanin-3-ylcarbamoyl)methyl]-2-hydroxybutanedioate. ATP + L-2,3-Diaminopropanoate + Citrate <=> AMP + Diphosphate + 2-[(L-Alanin-3-ylcarbamoyl)methyl]-2-hydroxybutanedioate (R12308, EC 6.3.2.54). Catalysed by L-2,3-diaminopropanoate---citrate ligase: RSAU_000074.
5. 2-[(L-Alanin-3-ylcarbamoyl)methyl]-2-hydroxybutanedioate <=> 2-[(2-Aminoethylcarbamoyl)methyl]-2-hydroxybutanedioate. 2-[(L-Alanin-3-ylcarbamoyl)methyl]-2-hydroxybutanedioate <=> 2-[(2-Aminoethylcarbamoyl)methyl]-2-hydroxybutanedioate + CO2 (R12309, EC 4.1.1.117). Catalysed by 2-[(L-alanin-3-ylcarbamoyl)methyl]-2-hydroxybutanedioate decarboxylase: RSAU_000077.
6. 2-[(2-Aminoethylcarbamoyl)methyl]-2-hydroxybutanedioate <=> 2-[(L-Alanin-3-ylcarbamoyl)methyl]-3-(2-aminoethylcarbamoyl)-2-hydroxypropanoate. ATP + 2-[(2-Aminoethylcarbamoyl)methyl]-2-hydroxybutanedioate + L-2,3-Diaminopropanoate <=> AMP + Diphosphate + 2-[(L-Alanin-3-ylcarbamoyl)methyl]-3-(2-aminoethylcarbamoyl)-2-hydroxypropanoate (R12311, EC 6.3.2.55). Catalysed by 2-[(L-alanin-3-ylcarbamoyl)methyl]-3-(2-aminoethylcarbamoyl)-2-hydroxypropanoate/diaminobutyryl-citryl-ethanolamine synthase: RSAU_000075.
7. 2-[(L-Alanin-3-ylcarbamoyl)methyl]-3-(2-aminoethylcarbamoyl)-2-hydroxypropanoate <=> Staphyloferrin B. ATP + 2-[(L-Alanin-3-ylcarbamoyl)methyl]-3-(2-aminoethylcarbamoyl)-2-hydroxypropanoate + 2-Oxoglutarate <=> AMP + Diphosphate + Staphyloferrin B (R12312, EC 6.3.2.56). Catalysed by staphyloferrin B/achromobactin synthase: sbnC (RSAU_000072).

[Tryptophan biosynthesis, chorismate => tryptophan (module M00023, complete in this genome)]
1. Chorismate <=> Anthranilate. Chorismate + Ammonia <=> Anthranilate + Pyruvate + H2O (R00985, EC 4.1.3.27). Catalysed by anthranilate synthase component I: trpE (RSAU_001248); anthranilate synthase component II: trpG (RSAU_001249). Alternatively: Chorismate + L-Glutamine <=> Anthranilate + Pyruvate + L-Glutamate (R00986, EC 4.1.3.27). Catalysed by anthranilate synthase component I: trpE; anthranilate synthase component II: trpG.
2. Anthranilate <=> N-(5-Phospho-D-ribosyl)anthranilate. N-(5-Phospho-D-ribosyl)anthranilate + Diphosphate <=> Anthranilate + 5-Phospho-alpha-D-ribose 1-diphosphate (R01073, EC 2.4.2.18). Catalysed by anthranilate phosphoribosyltransferase: trpD (RSAU_001250).
3. N-(5-Phospho-D-ribosyl)anthranilate <=> 1-(2-Carboxyphenylamino)-1-deoxy-D-ribulose 5-phosphate (R03509, EC 5.3.1.24). Catalysed by phosphoribosylanthranilate isomerase: trpF (RSAU_001252).
4. 1-(2-Carboxyphenylamino)-1-deoxy-D-ribulose 5-phosphate <=> Indoleglycerol phosphate. 1-(2-Carboxyphenylamino)-1-deoxy-D-ribulose 5-phosphate <=> Indoleglycerol phosphate + CO2 + H2O (R03508, EC 4.1.1.48). Catalysed by indole-3-glycerol phosphate synthase: trpC (RSAU_001251).
5. Indoleglycerol phosphate <=> L-Tryptophan. L-Serine + Indoleglycerol phosphate <=> L-Tryptophan + D-Glyceraldehyde 3-phosphate + H2O (R02722, EC 4.2.1.20). Catalysed by tryptophan synthase alpha chain: trpA (RSAU_001254); tryptophan synthase beta chain: trpB (RSAU_001253).

[Threonine biosynthesis, aspartate => homoserine => threonine (module M00018, complete in this genome)]
1. L-Aspartate <=> 4-Phospho-L-aspartate. ATP + L-Aspartate <=> ADP + 4-Phospho-L-aspartate (R00480, EC 2.7.2.4). Catalysed by aspartate kinase: RSAU_001209, lysC (RSAU_001272).
2. 4-Phospho-L-aspartate <=> L-Aspartate 4-semialdehyde. L-Aspartate 4-semialdehyde + Orthophosphate + NADP+ <=> 4-Phospho-L-aspartate + NADPH + H+ (R02291, EC 1.2.1.11). Catalysed by aspartate-semialdehyde dehydrogenase: asd (RSAU_001273).
3. L-Aspartate 4-semialdehyde <=> L-Homoserine. L-Homoserine + NAD+ <=> L-Aspartate 4-semialdehyde + NADH + H+ (R01773, EC 1.1.1.3). Catalysed by homoserine dehydrogenase: dhoM (RSAU_001210). Alternatively: L-Homoserine + NADP+ <=> L-Aspartate 4-semialdehyde + NADPH + H+ (R01775, EC 1.1.1.3). Catalysed by homoserine dehydrogenase: dhoM.
4. L-Homoserine <=> O-Phospho-L-homoserine. ATP + L-Homoserine <=> ADP + O-Phospho-L-homoserine (R01771, EC 2.7.1.39). Catalysed by homoserine kinase: thrB (RSAU_001212).
5. O-Phospho-L-homoserine <=> L-Threonine. O-Phospho-L-homoserine + H2O <=> L-Threonine + Orthophosphate (R01466, EC 4.2.3.1). Catalysed by threonine synthase: thrC (RSAU_001211).

[Pantothenate biosynthesis, valine/L-aspartate => pantothenate (module M00119, complete in this genome)]
1. L-Valine <=> 3-Methyl-2-oxobutanoic acid. Reaction R01214 (ilvE), as in step 5 of module M00019.
2. 3-Methyl-2-oxobutanoic acid <=> 2-Dehydropantoate. 5,10-Methylenetetrahydrofolate + 3-Methyl-2-oxobutanoic acid + H2O <=> Tetrahydrofolate + 2-Dehydropantoate (R01226, EC 2.1.2.11). Catalysed by 3-methyl-2-oxobutanoate hydroxymethyltransferase: panB (RSAU_002440).
3. 2-Dehydropantoate <=> (R)-Pantoate. (R)-Pantoate + NADP+ <=> 2-Dehydropantoate + NADPH + H+ (R02472, EC 1.1.1.169). Catalysed by 2-dehydropantoate 2-reductase: RSAU_002283, panE (RSAU_002441).
4. New starting compound: L-Aspartate <=> beta-Alanine. L-Aspartate <=> beta-Alanine + CO2 (R00489, EC 4.1.1.11). Catalysed by aspartate 1-decarboxylase: panD (RSAU_002438).
5. (R)-Pantoate + beta-Alanine <=> Pantothenate. ATP + (R)-Pantoate + beta-Alanine <=> AMP + Diphosphate + Pantothenate (R02473, EC 6.3.2.1). Catalysed by pantoate--beta-alanine ligase: panC (RSAU_002439).

[Staphyloxanthin biosynthesis, bacteria, farnesyl-PP => staphyloxanthin (module M01038, complete in this genome)]
1. trans,trans-Farnesyl diphosphate <=> Presqualene diphosphate. 2 trans,trans-Farnesyl diphosphate <=> Diphosphate + Presqualene diphosphate (R00702, EC 2.5.1.96). Catalysed by 4,4'-diapophytoene synthase: crtM (RSAU_002403).
2. Presqualene diphosphate <=> 4,4'-Diapophytoene. Presqualene diphosphate <=> 4,4'-Diapophytoene + Diphosphate (R09793, EC 2.5.1.96). Catalysed by 4,4'-diapophytoene synthase: crtM.
3. 4,4'-Diapophytoene <=> 4,4'-Diaponeurosporene. 4,4'-Diapophytoene + 3 FAD <=> 4,4'-Diaponeurosporene + 3 FADH2 (R07653, EC 1.3.8.2). Catalysed by 4,4'-diapophytoene desaturase: crtN (RSAU_002402).
4. 4,4'-Diaponeurosporene => 4,4'-Diaponeurosporen-4-al. 4,4'-Diaponeurosporene + 2 Reduced acceptor + 2 Oxygen <=> 4,4'-Diaponeurosporen-4-al + 2 Acceptor + 3 H2O (R09727, EC 1.14.99.44). Catalysed by diapolycopene oxygenase: RSAU_002405.
5. 4,4'-Diaponeurosporen-4-al => 4,4'-Diaponeurosporenic acid. 4,4'-Diaponeurosporen-4-al + Reduced acceptor + Oxygen <=> 4,4'-Diaponeurosporenic acid + Acceptor + H2O (R09728, EC 1.2.99.-). Catalysed by 4,4'-diapolycopenoate synthase / 4,4'-diaponeurosporenal dehydrogenase: aldA (RSAU_001807); diapolycopene oxygenase: RSAU_002405.
6. 4,4'-Diaponeurosporenic acid <=> Glucosyl-4,4'-diaponeurosporenoate (R07655, EC 2.4.1.-). Catalysed by 4,4'-diaponeurosporenoate glycosyltransferase: RSAU_002404.
7. Glucosyl-4,4'-diaponeurosporenoate <=> Staphyloxanthin (R07656, EC 2.3.1.-). Catalysed by glycosyl-4,4'-diaponeurosporenoate acyltransferase: RSAU_002406.

[Leucine biosynthesis, 2-oxoisovalerate => 2-oxoisocaproate (module M00432, complete in this genome)]
1. 3-Methyl-2-oxobutanoic acid + Acetyl-CoA <=> alpha-Isopropylmalate. alpha-Isopropylmalate + CoA <=> Acetyl-CoA + 3-Methyl-2-oxobutanoic acid + H2O (R01213, EC 2.3.3.13). Catalysed by 2-isopropylmalate synthase: RSAU_000853, leuA (RSAU_001890).
2. alpha-Isopropylmalate <=> (2R,3S)-3-Isopropylmalate. alpha-Isopropylmalate <=> 2-Isopropylmaleate + H2O (R03968, EC 4.2.1.33). Catalysed by 3-isopropylmalate/(R)-2-methylmalate dehydratase large subunit: leuC (RSAU_001892); 3-isopropylmalate/(R)-2-methylmalate dehydratase small subunit: leuD (RSAU_001893). Then: (2R,3S)-3-Isopropylmalate <=> 2-Isopropylmaleate + H2O (R04001, EC 4.2.1.33). Catalysed by 3-isopropylmalate/(R)-2-methylmalate dehydratase large subunit: leuC; 3-isopropylmalate/(R)-2-methylmalate dehydratase small subunit: leuD.
3. (2R,3S)-3-Isopropylmalate => 4-Methyl-2-oxopentanoate. (2R,3S)-3-Isopropylmalate + NAD+ <=> (2S)-2-Isopropyl-3-oxosuccinate + NADH + H+ (R04426, EC 1.1.1.85). Catalysed by 3-isopropylmalate dehydrogenase: leuB (RSAU_001891). Then: 4-Methyl-2-oxopentanoate + CO2 <=> (2S)-2-Isopropyl-3-oxosuccinate (R01652). Non-enzymatic.

[C10-C20 isoprenoid biosynthesis, bacteria (module M00364, complete in this genome)]
1. Dimethylallyl diphosphate + Isopentenyl diphosphate <=> Geranyl diphosphate. Dimethylallyl diphosphate + Isopentenyl diphosphate <=> Diphosphate + Geranyl diphosphate (R01658, EC 2.5.1.1). Catalysed by geranylgeranyl diphosphate synthase, type II: ispA (RSAU_001388).
2. Geranyl diphosphate + Isopentenyl diphosphate <=> trans,trans-Farnesyl diphosphate. Geranyl diphosphate + Isopentenyl diphosphate <=> Diphosphate + trans,trans-Farnesyl diphosphate (R02003, EC 2.5.1.10). Catalysed by geranylgeranyl diphosphate synthase, type II: ispA.
3. trans,trans-Farnesyl diphosphate + Isopentenyl diphosphate <=> Geranylgeranyl diphosphate. trans,trans-Farnesyl diphosphate + Isopentenyl diphosphate <=> Diphosphate + Geranylgeranyl diphosphate (R02061, EC 2.5.1.29). Catalysed by geranylgeranyl diphosphate synthase, type II: ispA.

[Staphyloferrin A biosynthesis, L-ornithine => staphyloferrin A (module M00876, complete in this genome)]
1. L-Ornithine <=> D-Ornithine (R00672, EC 5.1.1.12). Catalysed by ornithine racemase: RSAU_002022.
2. D-Ornithine + Citrate <=> N5-Citryl-D-ornithine. D-Ornithine + Citrate + ATP <=> N5-Citryl-D-ornithine + AMP + Diphosphate (R12353, EC 6.3.2.58). Catalysed by D-ornithine---citrate ligase: RSAU_002025.
3. N5-Citryl-D-ornithine + Citrate <=> Staphyloferrin A. N5-Citryl-D-ornithine + Citrate + ATP <=> Staphyloferrin A + AMP + Diphosphate (R12354, EC 6.3.2.57). Catalysed by staphyloferrin A synthase: RSAU_002023.

[Cysteine biosynthesis, serine => cysteine (module M00021, complete in this genome)]
1. L-Serine <=> O-Acetyl-L-serine. L-Serine + Acetyl-CoA <=> O-Acetyl-L-serine + CoA (R00586, EC 2.3.1.30). Catalysed by serine O-acetyltransferase: cysE (RSAU_000480).
2. O-Acetyl-L-serine + Hydrogen sulfide <=> L-Cysteine. O-Acetyl-L-serine + Hydrogen sulfide <=> L-Cysteine + Acetate (R00897, EC 2.5.1.47). Catalysed by cysteine synthase: cysK (RSAU_000452).

[Histidine biosynthesis, PRPP => histidine (module M00026, partly present)]
1. 5-Phospho-alpha-D-ribose 1-diphosphate <=> 1-(5-Phospho-D-ribosyl)-ATP. 1-(5-Phospho-D-ribosyl)-ATP + Diphosphate <=> ATP + 5-Phospho-alpha-D-ribose 1-diphosphate (R01071, EC 2.4.2.17). Catalysed by ATP phosphoribosyltransferase: hisG (RSAU_002524).
2. 1-(5-Phospho-D-ribosyl)-ATP <=> Phosphoribosyl-AMP. 1-(5-Phospho-D-ribosyl)-ATP + H2O <=> Phosphoribosyl-AMP + Diphosphate (R04035, EC 3.6.1.31). Catalysed by phosphoribosyl-AMP cyclohydrolase / phosphoribosyl-ATP pyrophosphohydrolase: hisIE (RSAU_002517).
3. Phosphoribosyl-AMP <=> 5-(5-Phospho-D-ribosylaminoformimino)-1-(5-phosphoribosyl)-imidazole-4-carboxamide. Phosphoribosyl-AMP + H2O <=> 5-(5-Phospho-D-ribosylaminoformimino)-1-(5-phosphoribosyl)-imidazole-4-carboxamide (R04037, EC 3.5.4.19). Catalysed by phosphoribosyl-AMP cyclohydrolase / phosphoribosyl-ATP pyrophosphohydrolase: hisIE.
4. 5-(5-Phospho-D-ribosylaminoformimino)-1-(5-phosphoribosyl)-imidazole-4-carboxamide <=> N-(5'-Phospho-D-1'-ribulosylformimino)-5-amino-1-(5''-phospho-D-ribosyl)-4-imidazolecarboxamide (R04640, EC 5.3.1.16). Catalysed by phosphoribosylformimino-5-aminoimidazole carboxamide ribotide isomerase: hisA (RSAU_002519).
5. N-(5'-Phospho-D-1'-ribulosylformimino)-5-amino-1-(5''-phospho-D-ribosyl)-4-imidazolecarboxamide <=> D-erythro-1-(Imidazol-4-yl)glycerol 3-phosphate. N-(5'-Phospho-D-1'-ribulosylformimino)-5-amino-1-(5''-phospho-D-ribosyl)-4-imidazolecarboxamide + L-Glutamine <=> D-erythro-1-(Imidazol-4-yl)glycerol 3-phosphate + 1-(5'-Phosphoribosyl)-5-amino-4-imidazolecarboxamide + L-Glutamate (R04558, EC 4.3.2.10). Catalysed by imidazole glycerol-phosphate synthase subunit HisF: hisF (RSAU_002518); imidazole glycerol-phosphate synthase subunit HisH: hisH (RSAU_002520).
6. D-erythro-1-(Imidazol-4-yl)glycerol 3-phosphate <=> 3-(Imidazol-4-yl)-2-oxopropyl phosphate. D-erythro-1-(Imidazol-4-yl)glycerol 3-phosphate <=> 3-(Imidazol-4-yl)-2-oxopropyl phosphate + H2O (R03457, EC 4.2.1.19). Catalysed by imidazoleglycerol-phosphate dehydratase: hisB (RSAU_002521).
7. 3-(Imidazol-4-yl)-2-oxopropyl phosphate <=> L-Histidinol phosphate. L-Histidinol phosphate + 2-Oxoglutarate <=> 3-(Imidazol-4-yl)-2-oxopropyl phosphate + L-Glutamate (R03243, EC 2.6.1.9). Catalysed by histidinol-phosphate aminotransferase: hisC2 (RSAU_000698), hisC1 (RSAU_002522).
8. L-Histidinol phosphate <=> L-Histidinol. Reaction R03013. No gene is listed for this step.
9. L-Histidinol <=> L-Histidinal. L-Histidinol + NAD+ <=> L-Histidinal + NADH + H+ (R03012, EC 1.1.1.23). Catalysed by histidinol dehydrogenase: hisD (RSAU_002523).
10. L-Histidinal <=> L-Histidine. L-Histidinal + H2O + NAD+ <=> L-Histidine + NADH + H+ (R01163, EC 1.1.1.23). Catalysed by histidinol dehydrogenase: hisD.

[Heme biosynthesis, plants and bacteria, glutamate => heme (module M00121, partly present)]
1. L-Glutamate <=> L-Glutamyl-tRNA(Glu). Reaction R05578. No gene is listed for this step.
2. L-Glutamyl-tRNA(Glu) <=> (S)-4-Amino-5-oxopentanoate. L-Glutamyl-tRNA(Glu) + NADPH + H+ <=> (S)-4-Amino-5-oxopentanoate + tRNA(Glu) + NADP+ (R04109, EC 1.2.1.70). Catalysed by glutamyl-tRNA reductase: hemA (RSAU_001531).
3. (S)-4-Amino-5-oxopentanoate <=> 5-Aminolevulinate. 5-Aminolevulinate <=> (S)-4-Amino-5-oxopentanoate (R02272, EC 5.4.3.8). Catalysed by glutamate-1-semialdehyde 2,1-aminomutase: hemL (RSAU_001526), gsaB (RSAU_001751).
4. 5-Aminolevulinate <=> Porphobilinogen. 2 5-Aminolevulinate <=> Porphobilinogen + 2 H2O (R00036, EC 4.2.1.24). Catalysed by porphobilinogen synthase: hemB (RSAU_001527).
5. Porphobilinogen <=> Hydroxymethylbilane. 4 Porphobilinogen + H2O <=> Hydroxymethylbilane + 4 Ammonia (R00084, EC 2.5.1.61). Catalysed by hydroxymethylbilane synthase: hemC (RSAU_001529).
6. Hydroxymethylbilane <=> Uroporphyrinogen III. Hydroxymethylbilane <=> Uroporphyrinogen III + H2O (R03165, EC 4.2.1.75). Catalysed by uroporphyrinogen-III synthase: hemD (RSAU_001528).
7. Uroporphyrinogen III <=> Coproporphyrinogen III. Uroporphyrinogen III <=> Coproporphyrinogen III + 4 CO2 (R03197, EC 4.1.1.37). Catalysed by uroporphyrinogen decarboxylase: hemE (RSAU_001693).
8. Coproporphyrinogen III <=> Protoporphyrinogen IX. Reaction R03220 or R06895. No gene is listed for this step.
9. Protoporphyrinogen IX <=> Protoporphyrin. Protoporphyrinogen IX + 3 Oxygen <=> Protoporphyrin + 3 Hydrogen peroxide (R03222, EC 1.3.3.4). Catalysed by protoporphyrinogen/coproporphyrinogen III oxidase: hemG (RSAU_001691).
10. Protoporphyrin <=> Heme. Protoporphyrin + Fe2+ <=> Heme + 2 H+ (R00310, EC 4.98.1.1). Catalysed by protoporphyrin/coproporphyrin ferrochelatase: hemH (RSAU_001692).

[Siroheme biosynthesis, glutamyl-tRNA => siroheme (module M00846, partly present)]
1. L-Glutamyl-tRNA(Glu) <=> (S)-4-Amino-5-oxopentanoate. Reaction R04109 (hemA), as in step 2 of module M00121.
2. (S)-4-Amino-5-oxopentanoate <=> 5-Aminolevulinate. Reaction R02272 (hemL, gsaB), as in step 3 of module M00121.
3. 5-Aminolevulinate <=> Porphobilinogen. Reaction R00036 (hemB), as in step 4 of module M00121.
4. Porphobilinogen <=> Hydroxymethylbilane. Reaction R00084 (hemC), as in step 5 of module M00121.
5. Hydroxymethylbilane <=> Uroporphyrinogen III. Reaction R03165 (hemD), as in step 6 of module M00121.
6. Uroporphyrinogen III <=> Precorrin 2. 2 S-Adenosyl-L-methionine + Uroporphyrinogen III <=> 2 S-Adenosyl-L-homocysteine + Precorrin 2 (R03194, EC 2.1.1.107). Catalysed by uroporphyrin-III C-methyltransferase: RSAU_002236.
7. Precorrin 2 <=> Sirohydrochlorin. Precorrin 2 + NAD+ <=> Sirohydrochlorin + NADH + H+ (R03947, EC 1.3.1.76). Catalysed by precorrin-2 dehydrogenase: cysG (RSAU_002460).
8. Sirohydrochlorin <=> Siroheme. Reaction R02864. No gene is listed for this step.

[Lysine biosynthesis, DAP aminotransferase pathway, aspartate => lysine (module M00527, partly present)]
1. L-Aspartate <=> 4-Phospho-L-aspartate. Reaction R00480 (RSAU_001209, lysC), as in step 1 of module M00018.
2. 4-Phospho-L-aspartate <=> L-Aspartate 4-semialdehyde. Reaction R02291 (asd), as in step 2 of module M00018.
3. L-Aspartate 4-semialdehyde <=> (2S,4S)-4-Hydroxy-2,3,4,5-tetrahydrodipicolinate. L-Aspartate 4-semialdehyde + Pyruvate <=> (2S,4S)-4-Hydroxy-2,3,4,5-tetrahydrodipicolinate + H2O (R10147, EC 4.3.3.7). Catalysed by 4-hydroxy-tetrahydrodipicolinate synthase: dapA (RSAU_001274).
4. (2S,4S)-4-Hydroxy-2,3,4,5-tetrahydrodipicolinate <=> 2,3,4,5-Tetrahydrodipicolinate. 2,3,4,5-Tetrahydrodipicolinate + NAD+ + H2O <=> (2S,4S)-4-Hydroxy-2,3,4,5-tetrahydrodipicolinate + NADH + H+ (R04198, EC 1.17.1.8). Catalysed by 4-hydroxy-tetrahydrodipicolinate reductase: dapB (RSAU_001275). Alternatively: 2,3,4,5-Tetrahydrodipicolinate + NADP+ + H2O <=> (2S,4S)-4-Hydroxy-2,3,4,5-tetrahydrodipicolinate + NADPH + H+ (R04199, EC 1.17.1.8). Catalysed by 4-hydroxy-tetrahydrodipicolinate reductase: dapB.
5. 2,3,4,5-Tetrahydrodipicolinate <=> LL-2,6-Diaminoheptanedioate. Reaction R07613. No gene is listed for this step.
6. LL-2,6-Diaminoheptanedioate <=> meso-2,6-Diaminoheptanedioate. Reaction R02735. No gene is listed for this step.
7. meso-2,6-Diaminoheptanedioate <=> L-Lysine. meso-2,6-Diaminoheptanedioate <=> L-Lysine + CO2 (R00451, EC 4.1.1.20). Catalysed by diaminopimelate decarboxylase: lysA (RSAU_001279).

[C5 isoprenoid biosynthesis, mevalonate pathway (module M00095, partly present)]
1. Acetyl-CoA <=> Acetoacetyl-CoA. 2 Acetyl-CoA <=> CoA + Acetoacetyl-CoA (R00238, EC 2.3.1.16, 2.3.1.9). Catalysed by acetyl-CoA C-acetyltransferase: RSAU_000299, vraB (RSAU_000529); acetyl-CoA acyltransferase: fadA (RSAU_000176).
2. Acetoacetyl-CoA + Acetyl-CoA <=> (S)-3-Hydroxy-3-methylglutaryl-CoA. (S)-3-Hydroxy-3-methylglutaryl-CoA + CoA <=> Acetyl-CoA + H2O + Acetoacetyl-CoA (R01978, EC 2.3.3.10). Catalysed by hydroxymethylglutaryl-CoA synthase: mvaS (RSAU_002386).
3. (S)-3-Hydroxy-3-methylglutaryl-CoA <=> (R)-Mevalonate. Reaction R02082. No gene is listed for this step.
4. (R)-Mevalonate <=> (R)-5-Phosphomevalonate. ATP + (R)-Mevalonate <=> ADP + (R)-5-Phosphomevalonate (R02245, EC 2.7.1.36). Catalysed by mevalonate kinase: mvk (RSAU_000542).
5. (R)-5-Phosphomevalonate <=> (R)-5-Diphosphomevalonate. ATP + (R)-5-Phosphomevalonate <=> ADP + (R)-5-Diphosphomevalonate (R03245, EC 2.7.4.2). Catalysed by phosphomevalonate kinase: mvaK2 (RSAU_000544).
6. (R)-5-Diphosphomevalonate <=> Isopentenyl diphosphate. ATP + (R)-5-Diphosphomevalonate <=> ADP + Orthophosphate + Isopentenyl diphosphate + CO2 (R01121, EC 4.1.1.33). Catalysed by diphosphomevalonate decarboxylase: mvaD (RSAU_000543).
7. Isopentenyl diphosphate <=> Dimethylallyl diphosphate (R01123, EC 5.3.3.2). Catalysed by isopentenyl-diphosphate Delta-isomerase: fni (RSAU_002180).

[Ornithine-ammonia cycle (module M00978, partly present)]
1. Ammonia <=> L-Glutamine. ATP + L-Glutamate + Ammonia <=> ADP + Orthophosphate + L-Glutamine (R00253, EC 6.3.1.2). Catalysed by glutamine synthetase: glnA (RSAU_001192).
2. L-Glutamine <=> Carbamoyl phosphate. 2 ATP + L-Glutamine + HCO3- + H2O <=> 2 ADP + Orthophosphate + L-Glutamate + Carbamoyl phosphate (R00575, EC 6.3.5.5). Catalysed by carbamoyl-phosphate synthase large subunit: pyrAB (RSAU_001086); carbamoyl-phosphate synthase small subunit: pyrAA (RSAU_001085).
3. Carbamoyl phosphate <=> L-Citrulline. Carbamoyl phosphate + L-Ornithine <=> Orthophosphate + L-Citrulline (R01398, EC 2.1.3.3). Catalysed by ornithine carbamoyltransferase: arcB1 (RSAU_001049).
4. L-Citrulline <=> N-(L-Arginino)succinate. ATP + L-Citrulline + L-Aspartate <=> AMP + Diphosphate + N-(L-Arginino)succinate (R01954, EC 6.3.4.5). Catalysed by argininosuccinate synthase: argG (RSAU_000838).
5. N-(L-Arginino)succinate <=> L-Arginine. N-(L-Arginino)succinate <=> Fumarate + L-Arginine (R01086, EC 4.3.2.1). Catalysed by argininosuccinate lyase: argH (RSAU_000837).
6. L-Arginine <=> CO2 + Ammonia. Reaction R13308. No gene is listed for this step.

[Phenylalanine biosynthesis, chorismate => phenylpyruvate => phenylalanine (module M00024, partly present)]
1. Chorismate <=> Prephenate (R01715, EC 5.4.99.5). Catalysed by chorismate mutase: RSAU_001504; 3-deoxy-7-phosphoheptulonate synthase / chorismate mutase: aroA2.
2. Prephenate <=> Phenylpyruvate. Prephenate <=> Phenylpyruvate + H2O + CO2 (R01373, EC 4.2.1.51). Catalysed by prephenate dehydratase: pheA (RSAU_001802).
3. Phenylpyruvate <=> L-Phenylalanine. L-Phenylalanine + 2-Oxoglutarate <=> Phenylpyruvate + L-Glutamate (R00694, EC 2.6.1.9). Catalysed by histidinol-phosphate aminotransferase: hisC2, hisC1.

[Further reactions]
  3-Oxo-OPC8-CoA <=> OPC6-CoA. OPC6-CoA + Acetyl-CoA <=> CoA + 3-Oxo-OPC8-CoA (R07891, EC 2.3.1.16). Catalysed by acetyl-CoA acyltransferase: fadA.
  3-Oxo-OPC6-CoA <=> OPC4-CoA. OPC4-CoA + Acetyl-CoA <=> CoA + 3-Oxo-OPC6-CoA (R07895, EC 2.3.1.16). Catalysed by acetyl-CoA acyltransferase: fadA.
  3-Oxo-OPC4-CoA <=> (+)-7-Isojasmonic acid CoA. (+)-7-Isojasmonic acid CoA + Acetyl-CoA <=> CoA + 3-Oxo-OPC4-CoA (R07899, EC 2.3.1.16). Catalysed by acetyl-CoA acyltransferase: fadA.
  (S)-3-Hydroxy-3-methylglutaryl-CoA <=> (R)-Mevalonate. (R)-Mevalonate + CoA + 2 NAD+ <=> (S)-3-Hydroxy-3-methylglutaryl-CoA + 2 NADH + 2 H+ (R02081, EC 1.1.1.88). Catalysed by hydroxymethylglutaryl-CoA reductase: mvaA (RSAU_002385).
  2-Phosphoglycolate <=> Glycolate. 2-Phosphoglycolate + H2O <=> Glycolate + Orthophosphate (R01334, EC 3.1.3.18). Catalysed by phosphoglycolate phosphatase: RSAU_000507, RSAU_000526.
  Hydrogen peroxide <=> Oxygen. 2 Hydrogen peroxide <=> Oxygen + 2 H2O (R00009, EC 1.11.1.6). Catalysed by catalase: katA (RSAU_001216).
  Glycine <=> L-Serine. 5,10-Methylenetetrahydrofolate + Glycine + H2O <=> Tetrahydrofolate + L-Serine (R00945, EC 2.1.2.1). Catalysed by glycine hydroxymethyltransferase: glyA (RSAU_001951).
  Hydroxypyruvate <=> D-Glycerate. D-Glycerate + NAD+ <=> Hydroxypyruvate + NADH + H+ (R01388, EC 1.1.1.26). Catalysed by glyoxylate reductase: RSAU_000808.
  Glycine <=> Ammonia. Glycine + Tetrahydrofolate + NAD+ <=> 5,10-Methylenetetrahydrofolate + Ammonia + CO2 + NADH + H+ (R01221, EC 1.4.1.27). Catalysed by glycine cleavage system P protein (glycine dehydrogenase) subunit 1: RSAU_001402; glycine cleavage system P protein (glycine dehydrogenase) subunit 2: RSAU_001401; dihydrolipoyl dehydrogenase: pdhD (RSAU_000981), lpdA (RSAU_001385); glycine cleavage system T protein (aminomethyltransferase): gcvT (RSAU_001403); glycine cleavage system H protein: RSAU_000783.
  2-Methoxy-6-all-trans-polyprenyl-1,4-benzoquinol <=> 5-Methoxy-2-methyl-3-(all-trans-polyprenyl)benzene-1,4-diol. S-Adenosyl-L-methionine + 2-Methoxy-6-all-trans-polyprenyl-1,4-benzoquinol <=> S-Adenosyl-L-homocysteine + 5-Methoxy-2-methyl-3-(all-trans-polyprenyl)benzene-1,4-diol (R09737, EC 2.1.1.201). Catalysed by demethylmenaquinone methyltransferase / 2-methoxy-6-polyprenyl-1,4-benzoquinol methylase: ubiE_gerCB.
  D-Fructose 6-phosphate <=> D-Mannose 6-phosphate. D-Mannose 6-phosphate <=> D-Fructose 6-phosphate (R00772, EC 5.3.1.8). Catalysed by mannose-6-phosphate isomerase: manA1 (RSAU_001980), manA2 (RSAU_002485).
  4-(Cytidine 5'-diphospho)-2-C-methyl-D-erythritol <=> 2-Phospho-4-(cytidine 5'-diphospho)-2-C-methyl-D-erythritol. 4-(Cytidine 5'-diphospho)-2-C-methyl-D-erythritol + ATP <=> 2-Phospho-4-(cytidine 5'-diphospho)-2-C-methyl-D-erythritol + ADP (R05634, EC 2.7.1.148). Catalysed by 4-diphosphocytidyl-2-C-methyl-D-erythritol kinase: ispE (RSAU_000432).
  Anthraniloyl-CoA <=> 2-Methylquinolin-4-ol. Anthraniloyl-CoA + 2 Malonyl-CoA <=> 2-Methylquinolin-4-ol + 3 CO2 + 3 CoA (R12049, EC 2.3.1.-). Catalysed by acyl carrier protein: acpP (RSAU_001114).
  Indoleglycerol phosphate <=> Indole. Indoleglycerol phosphate <=> Indole + D-Glyceraldehyde 3-phosphate (R02340, EC 4.2.1.20). Catalysed by tryptophan synthase alpha chain: trpA; tryptophan synthase beta chain: trpB.
  L-Methionine <=> S-Adenosyl-L-methionine. Orthophosphate + Diphosphate + S-Adenosyl-L-methionine <=> ATP + L-Methionine + H2O (R00177, EC 2.5.1.6). Catalysed by S-adenosylmethionine synthetase: metK (RSAU_001643).
  Acetyl-CoA + Oxaloacetate <=> Citrate. Citrate + CoA <=> Acetyl-CoA + H2O + Oxaloacetate (R00351, EC 2.3.3.5). Catalysed by 2-methylcitrate synthase: RSAU_001553.
  Citrate <=> cis-Aconitate. Citrate <=> cis-Aconitate + H2O (R01325, EC 4.2.1.3). Catalysed by aconitate hydratase A / 2-methylisocitrate dehydratase: citB (RSAU_001232).
  cis-Aconitate <=> Isocitrate. Isocitrate <=> cis-Aconitate + H2O (R01900, EC 4.2.1.3). Catalysed by aconitate hydratase A / 2-methylisocitrate dehydratase: citB.
  Fe-coproporphyrin III <=> Heme. Fe-coproporphyrin III + 2 Hydrogen peroxide <=> Heme + 2 CO2 + 4 H2O (R11522, EC 1.3.98.5). Catalysed by hydrogen peroxide-dependent heme synthase: RSAU_000539.
  L-Arogenate <=> L-Phenylalanine. L-Arogenate <=> L-Phenylalanine + H2O + CO2 (R00691, EC 4.2.1.51). Catalysed by prephenate dehydratase: pheA.
